One subsystem of AGORA2 Streptococcus agalactiae CCUG 44140, a genome-scale metabolic model of Streptococcus agalactiae CCUG 44140, version 2.01: 9 reactions and 10 genes.

- 2-Dehydro-3-deoxy-D-galactonate 6-phosphate <=> Glyceraldehyde 3-phosphate + Pyruvate in the cytosol. 2-dehydro-3-deoxy-6-phosphogalactonate aldolase (EC 4.1.2.21), encoded by SAG0073_RS120100 or folB. MetaNetX MNXR55208.
- D-Tagatose 1,6-biphosphate <=> Dihydroxyacetone phosphate + Glyceraldehyde 3-phosphate in the cytosol. Tagatose-bisphosphate aldolase (EC 4.1.2.40), encoded by SAG0073_RS111945. MetaNetX MNXR51075.
- 6-Phospho-D-galactose <=> D-Tagatose 6-phosphate in the cytosol. galactose-6-phosphate isomerase (EC 5.3.1.26), encoded by SAG0073_RS111930 or SAG0073_RS111935. MetaNetX MNXR55526.
- ATP + D-Galactose => ADP + D-galactopyranose 1-phosphate + proton in the cytosol. Galactokinase (EC 2.7.1.6), no gene assigned. MetaNetX MNXR32659.
- D-galactopyranose 1-phosphate + proton + UTP <=> Diphosphate + UDP-D-galactose(2-) in the cytosol. Galactose-1-Phosphate Uridylyltransferase (EC 2.7.7.10, 2.7.7.64), encoded by SAG0073_RS116050. Rhea 14212; KEGG R00502; MetaNetX MNXR100014.
- UDPglucose <=> UDP-D-galactose(2-) in the cytosol. UDPglucose 4-Epimerase (EC 5.1.3.2), encoded by SAG0073_RS111970. KEGG R00291; MetaNetX MNXR105057.
- D-galactopyranose 1-phosphate + UDPglucose <=> D-Glucose 1-phosphate + UDP-D-galactose(2-) in the cytosol. UDPglucose-Hexose-1-Phosphate Uridylyltransferase (EC 2.7.7.12), no gene assigned. KEGG R00955; MetaNetX MNXR105090.
- D-Glucose 1-phosphate + proton + UTP <=> Diphosphate + UDPglucose in the cytosol. UTP-Glucose-1-Phosphate Uridylyltransferase (EC 2.7.7.9), encoded by galU or SAG0073_RS119480. MetaNetX MNXR69105.
- 1,4-Lactone + Water <=> 4-Hydroxyacid + proton in the cytosol. 1,4-Lactone hydroxyacylhydrolase, encoded by WP_000240202.1.

Genes: SAG0073_RS120100, folB, SAG0073_RS111930, SAG0073_RS111935, SAG0073_RS116050, galU, SAG0073_RS119480, WP_000240202.1, SAG0073_RS111945, SAG0073_RS111970

Subsystem: Galactose metabolism